One subsystem of Path2Models BMID000000141417, a genome-scale metabolic model of Chlorobium chlorochromatii (strain CaD3): 1 reaction and 1 gene.
The model assigns no subsystems; reactions are grouped by the KEGG pathway of their KEGG reaction, so a group may be only a fragment of its pathway. Arrows are two-way because the pipeline did not curate directions.

1. delta2-isopentenyl-diphosphate:tRNA isopentenyltransferase, EC 2.5.1.75, 2.5.1.8
   Dimethylallyl diphosphate + polynucleotide <=> diphosphate(3-) + tRNA containing 6-isopentenyladenosine  (intracellular)
   Genes: Cag_1394

Subsystem: Zeatin biosynthesis